output_orthofinder_from_UTI89 (PaulineGHG/aucomana): NAD salvage pathway II (PNC IV cycle)
Organism: an organism or community that the file does not name
4 reactions and 3 genes.

1. NADH pyrophosphatase
   NAD+ + H2O → AMP + β-nicotinamide D-ribonucleotide + 2 H+  (cytosol)
   Genes: SF4068

2. nicotinate-nucleotide adenylyltransferase
   β-nicotinate D-ribonucleotide + ATP + H+ → nicotinate adenine dinucleotide + diphosphate  (cytosol)
   Genes: SF0642

3. NH(3)-dependent NAD(+) synthetase
   ATP + L-glutamine + nicotinate adenine dinucleotide + H2O → H+ + L-glutamate + AMP + diphosphate + NAD+  (cytosol)
   Genes: SF1486

4. NH(3)-dependent NAD(+) synthetase
   nicotinate adenine dinucleotide + ammonium + ATP → H+ + AMP + diphosphate + NAD+  (cytosol)
   Genes: SF1486